Pathway: Biosynthesis of secondary metabolites - Neobacillus oceani (part 2 of 2)
KEGG pathway noce01110
Organism: Neobacillus oceani (Prokaryotes > Bacteria > Bacilli > Neobacillus)
Genes are placed on KEGG's reference pathway by orthology. The organism may not use every step.
Only part of this genome's gene assignments is listed here.

Further reactions
Malonyl-CoA <=> Dodecanoyl-[acyl-carrier protein]. Malonyl-CoA + Acetyl-CoA <=> Dodecanoyl-[acyl-carrier protein] (R11671). Catalysed by enoyl-[acyl-carrier protein] reductase I: fabI (V1499_05530).
L-Phenylalanine <=> Phenylpyruvate. L-Phenylalanine + H2O + NAD+ <=> Phenylpyruvate + Ammonia + NADH + H+ (R00688, EC 1.4.1.20). Catalysed by phenylalanine dehydrogenase: V1499_12145.
Oxaloacetate <=> Phosphoenolpyruvate. ATP + Oxaloacetate <=> ADP + Phosphoenolpyruvate + CO2 (R00341, EC 4.1.1.49). Catalysed by phosphoenolpyruvate carboxykinase (ATP): pckA (V1499_16645).
Pyruvate <=> Phosphoenolpyruvate. ATP + Pyruvate <=> ADP + Phosphoenolpyruvate (R00200, EC 2.7.1.40). Catalysed by pyruvate kinase: pyk (V1499_16145).
Pyruvate <=> Acetyl-CoA. Pyruvate + CoA + NAD+ <=> Acetyl-CoA + CO2 + NADH + H+ (R00209, EC 1.2.1.104). Catalysed by pyruvate dehydrogenase E1 component subunit alpha: pdhA (V1499_08570), pdhA (V1499_12150); pyruvate dehydrogenase E1 component subunit beta: V1499_12155; dihydrolipoyl dehydrogenase: V1499_12165; pyruvate dehydrogenase E2 component (dihydrolipoyllysine-residue acetyltransferase): V1499_12160.
L-Tyrosine <=> 3-(4-Hydroxyphenyl)pyruvate. L-Tyrosine + 2-Oxoglutarate <=> 3-(4-Hydroxyphenyl)pyruvate + L-Glutamate (R00734, EC 2.6.1.9). Catalysed by histidinol-phosphate aminotransferase: hisC.
L-Tyrosine <=> 3-(4-Hydroxyphenyl)pyruvate. L-Tyrosine + H2O + NAD+ <=> 3-(4-Hydroxyphenyl)pyruvate + Ammonia + NADH + H+ (R09830, EC 1.4.1.20). Catalysed by phenylalanine dehydrogenase: V1499_12145.
Dimethylallyl diphosphate <=> tRNA containing 6-isopentenyladenosine. Dimethylallyl diphosphate + tRNA adenine <=> Diphosphate + tRNA containing 6-isopentenyladenosine (R01122, EC 2.5.1.75). Catalysed by tRNA dimethylallyltransferase: miaA (V1499_09740).
Menaquinone <=> Menaquinol. Menaquinone + H+ + NADH <=> Menaquinol + NAD+ (R02964, EC 1.6.5.2). Catalysed by NAD(P)H dehydrogenase (quinone): wrbA (V1499_04535), wrbA (V1499_20495).
Phylloquinol <=> Phylloquinone. Phylloquinone + NADH + H+ <=> Phylloquinol + NAD+ (R03816, EC 1.6.5.2). Catalysed by NAD(P)H dehydrogenase (quinone): wrbA.
2-Oxoglutarate <=> Succinyl-CoA. 2-Oxoglutarate + CoA + NAD+ <=> Succinyl-CoA + CO2 + NADH + H+ (R08549, EC 1.2.1.105). Catalysed by dihydrolipoyl dehydrogenase: V1499_12165.
N-Acetyl-L-glutamate <=> N-Acetyl-L-glutamate 5-phosphate. ATP + N-Acetyl-L-glutamate <=> ADP + N-Acetyl-L-glutamate 5-phosphate (R02649, EC 2.7.2.8). Catalysed by acetylglutamate kinase: argB (V1499_03605).
Uroporphyrinogen I <=> Coproporphyrinogen I. Uroporphyrinogen I <=> Coproporphyrinogen I + 4 CO2 (R04972, EC 4.1.1.37). Catalysed by uroporphyrinogen decarboxylase: hemE.
Coproporphyrinogen III <=> Coproporphyrin III. Coproporphyrinogen III + 3 Oxygen <=> Coproporphyrin III + 3 Hydrogen peroxide (R04178, EC 1.3.3.15). Catalysed by protoporphyrinogen/coproporphyrinogen III oxidase: hemY.
Heme <=> Heme O. Heme + H2O + trans,trans-Farnesyl diphosphate <=> Heme O + Diphosphate (R07411, EC 2.5.1.141). Catalysed by heme o synthase: cyoE (V1499_08705), cyoE (V1499_17805).
L-Serine <=> Pyruvate. L-Serine <=> Pyruvate + Ammonia (R00220, EC 4.3.1.19). Catalysed by threonine dehydratase: ilvA (V1499_03300).
L-Cystathionine <=> L-Homocysteine. L-Cystathionine + H2O <=> L-Homocysteine + Ammonia + Pyruvate (R01286, EC 4.4.1.13). Catalysed by cysteine-S-conjugate beta-lyase: V1499_17310.
2-(2'-Methylthio)ethylmalic acid <=> 3-(2'-Methylthio)ethylmalic acid (R08620, EC 4.2.1.170). Catalysed by 3-isopropylmalate/(R)-2-methylmalate dehydratase large subunit: leuC.
2-Oxo-5-methylthiopentanoic acid <=> Homomethionine. 2-Oxo-5-methylthiopentanoic acid + L-Amino acid <=> Homomethionine + 2-Oxo acid (R08622, EC 2.6.1.-). Catalysed by branched-chain amino acid aminotransferase: ilvE.
D-Glycerate <=> 2-Phospho-D-glycerate. D-Glycerate + ATP <=> 2-Phospho-D-glycerate + ADP (R08572, EC 2.7.1.165). Catalysed by glycerate 2-kinase: V1499_08060.
2-Phospho-D-glycerate <=> Phosphoenolpyruvate. 2-Phospho-D-glycerate <=> Phosphoenolpyruvate + H2O (R00658, EC 4.2.1.11). Catalysed by enolase 1/2/3: eno (V1499_20595).
2-Phospho-D-glycerate <=> 3-Phospho-D-glycerate (R01518, EC 5.4.2.11, 5.4.2.12). Catalysed by 2,3-bisphosphoglycerate-dependent phosphoglycerate mutase: V1499_17145; 2,3-bisphosphoglycerate-independent phosphoglycerate mutase: gpmI (V1499_20600).
Ammonia <=> L-Glutamine. L-Glutamine + H2O <=> L-Glutamate + Ammonia (R00256, EC 3.5.1.2, 6.3.5.5). Catalysed by glutaminase: glsA (V1499_03355); carbamoyl-phosphate synthase large subunit: carB; phosphoribosylformylglycinamidine synthase subunit PurQ / glutaminase: purQ (V1499_00085).
L-Proline <=> (S)-1-Pyrroline-5-carboxylate. L-Proline + NAD+ <=> (S)-1-Pyrroline-5-carboxylate + NADH + H+ (R01248, EC 1.5.1.2). Catalysed by pyrroline-5-carboxylate reductase: proC (V1499_17985).
L-Proline <=> (S)-1-Pyrroline-5-carboxylate. L-Proline + NADP+ <=> (S)-1-Pyrroline-5-carboxylate + NADPH + H+ (R01251, EC 1.5.1.2). Catalysed by pyrroline-5-carboxylate reductase: proC.
ATP + Glycerol <=> ADP + sn-Glycerol 3-phosphate (R00847, EC 2.7.1.30). Catalysed by glycerol kinase: glpK (V1499_20235).
Phosphatidylethanolamine <=> Phosphatidyl-N-methylethanolamine. S-Adenosyl-L-methionine + Phosphatidylethanolamine <=> S-Adenosyl-L-homocysteine + Phosphatidyl-N-methylethanolamine (R02056, EC 2.1.1.17). Catalysed by phosphatidylethanolamine/phosphatidyl-N-methylethanolamine N-methyltransferase: V1499_04625.
Phosphatidyl-N-methylethanolamine <=> Phosphatidyl-N-dimethylethanolamine. S-Adenosyl-L-methionine + Phosphatidyl-N-methylethanolamine <=> S-Adenosyl-L-homocysteine + Phosphatidyl-N-dimethylethanolamine (R03424, EC 2.1.1.71). Catalysed by phosphatidylethanolamine/phosphatidyl-N-methylethanolamine N-methyltransferase: V1499_04625.
Phosphatidyl-N-dimethylethanolamine <=> Phosphatidylcholine. S-Adenosyl-L-methionine + Phosphatidyl-N-dimethylethanolamine <=> S-Adenosyl-L-homocysteine + Phosphatidylcholine (R01320, EC 2.1.1.71). Catalysed by phosphatidylethanolamine/phosphatidyl-N-methylethanolamine N-methyltransferase: V1499_04625.
ADP <=> ATP. ATP + NDP <=> ADP + Nucleoside triphosphate (R00331, EC 2.7.4.6). Catalysed by nucleoside-diphosphate kinase: ndk (V1499_13790).
N-Acetyl-L-glutamate 5-semialdehyde <=> N-Acetyl-L-glutamate 5-phosphate. N-Acetyl-L-glutamate 5-semialdehyde + Orthophosphate + NADP+ <=> N-Acetyl-L-glutamate 5-phosphate + NADPH + H+ (R03443, EC 1.2.1.38). Catalysed by N-acetyl-gamma-glutamyl-phosphate reductase: argC (V1499_03595).
S-Adenosylmethioninamine + Putrescine <=> Spermidine. S-Adenosylmethioninamine + Putrescine <=> 5'-Methylthioadenosine + Spermidine (R01920, EC 2.5.1.16). Catalysed by spermidine synthase: speE (V1499_21855).
D-Ribulose 5-phosphate <=> D-Xylulose 5-phosphate (R01529, EC 5.1.3.1). Catalysed by ribulose-phosphate 3-epimerase: rpe (V1499_09170).
D-Fructose 6-phosphate <=> D-Fructose 1,6-bisphosphate. ATP + D-Fructose 6-phosphate <=> ADP + D-Fructose 1,6-bisphosphate (R00756, EC 2.7.1.11). Catalysed by 6-phosphofructokinase 1: pfkA (V1499_16150).
D-Glyceraldehyde 3-phosphate <=> Glycerone phosphate (R01015, EC 5.3.1.1). Catalysed by triosephosphate isomerase (TIM): tpiA (V1499_20605).
D-Glyceraldehyde 3-phosphate <=> 3-Phospho-D-glyceroyl phosphate. D-Glyceraldehyde 3-phosphate + Orthophosphate + NAD+ <=> 3-Phospho-D-glyceroyl phosphate + NADH + H+ (R01061, EC 1.2.1.12, 1.2.1.59). Catalysed by glyceraldehyde 3-phosphate dehydrogenase (phosphorylating): gap (V1499_20615); glyceraldehyde-3-phosphate dehydrogenase (NAD(P)+) (phosphorylating): V1499_16085.
D-Glyceraldehyde 3-phosphate <=> 3-Phospho-D-glyceroyl phosphate. D-Glyceraldehyde 3-phosphate + Orthophosphate + NADP+ <=> 3-Phospho-D-glyceroyl phosphate + NADPH + H+ (R01063, EC 1.2.1.59). Catalysed by glyceraldehyde-3-phosphate dehydrogenase (NAD(P)+) (phosphorylating): V1499_16085.
D-Glyceraldehyde 3-phosphate + D-Fructose 6-phosphate <=> D-Erythrose 4-phosphate + D-Xylulose 5-phosphate. D-Fructose 6-phosphate + D-Glyceraldehyde 3-phosphate <=> D-Erythrose 4-phosphate + D-Xylulose 5-phosphate (R01067, EC 2.2.1.1). Catalysed by transketolase: tkt (V1499_09810).
D-Glyceraldehyde 3-phosphate + Sedoheptulose 7-phosphate <=> D-Xylulose 5-phosphate + D-Ribose 5-phosphate. Sedoheptulose 7-phosphate + D-Glyceraldehyde 3-phosphate <=> D-Ribose 5-phosphate + D-Xylulose 5-phosphate (R01641, EC 2.2.1.1). Catalysed by transketolase: tkt.
D-Ribose 5-phosphate <=> D-Ribulose 5-phosphate (R01056, EC 5.3.1.6). Catalysed by ribose 5-phosphate isomerase A: rpiA (V1499_04540); ribose 5-phosphate isomerase B: rpiB (V1499_21665).
D-Glyceraldehyde 3-phosphate + Sedoheptulose 7-phosphate <=> D-Erythrose 4-phosphate + D-Fructose 6-phosphate. Sedoheptulose 7-phosphate + D-Glyceraldehyde 3-phosphate <=> D-Erythrose 4-phosphate + D-Fructose 6-phosphate (R08575, EC 2.2.1.2). Catalysed by transaldolase: fsa (V1499_21755).
D-Fructose 6-phosphate <=> D-Fructose 1,6-bisphosphate. D-Fructose 1,6-bisphosphate + H2O <=> D-Fructose 6-phosphate + Orthophosphate (R00762, EC 3.1.3.11). Catalysed by fructose-1,6-bisphosphatase II: glpX (V1499_21745).
2-Oxoadipate <=> Glutaryl-CoA. 2-Oxoadipate + CoA + NAD+ <=> Glutaryl-CoA + CO2 + NADH + H+ (R01933, EC 1.2.1.-). Catalysed by dihydrolipoyl dehydrogenase: V1499_12165.
Indole <=> L-Tryptophan. L-Serine + Indole <=> L-Tryptophan + H2O (R00674, EC 4.2.1.20). Catalysed by tryptophan synthase alpha chain: trpA.
S-Adenosyl-L-methionine <=> S-Adenosylmethioninamine. S-Adenosyl-L-methionine + H+ <=> S-Adenosylmethioninamine + CO2 (R00178, EC 4.1.1.50). Catalysed by S-adenosylmethionine decarboxylase: speD (V1499_16075), speD (V1499_20790).
2,3,4,5-Tetrahydrodipicolinate <=> N-Acetyl-L-2-amino-6-oxopimelate. 2,3,4,5-Tetrahydrodipicolinate + Acetyl-CoA + H2O <=> N-Acetyl-L-2-amino-6-oxopimelate + CoA (R04364, EC 2.3.1.89). Catalysed by tetrahydrodipicolinate N-acetyltransferase: dapD (V1499_08510).
L-Arginine <=> Urea + L-Ornithine. L-Arginine + H2O <=> L-Ornithine + Urea (R00551, EC 3.5.3.1). Catalysed by arginase: rocF (V1499_01045).
Agmatine <=> Putrescine. Agmatine + H2O <=> Putrescine + Urea (R01157, EC 3.5.3.11). Catalysed by agmatinase: speB (V1499_21850).
Isocitrate <=> Oxalosuccinate. Isocitrate + NADP+ <=> Oxalosuccinate + NADPH + H+ (R01899, EC 1.1.1.42). Catalysed by isocitrate dehydrogenase: icd (V1499_16125).
Oxalosuccinate <=> 2-Oxoglutarate. Oxalosuccinate <=> 2-Oxoglutarate + CO2 (R00268, EC 1.1.1.42). Catalysed by isocitrate dehydrogenase: icd.
(S)-Malate <=> Fumarate. (S)-Malate <=> Fumarate + H2O (R01082, EC 4.2.1.2). Catalysed by fumarate hydratase, class I: V1499_02955; fumarate hydratase, class II: fumC (V1499_04780).
beta-D-Glucose 6-phosphate <=> D-Glucono-1,5-lactone 6-phosphate. beta-D-Glucose 6-phosphate + NADP+ <=> D-Glucono-1,5-lactone 6-phosphate + NADPH + H+ (R02736, EC 1.1.1.363, 1.1.1.49). Catalysed by glucose-6-phosphate 1-dehydrogenase: zwf (V1499_14295).
6-Phospho-D-gluconate <=> D-Ribulose 5-phosphate. 6-Phospho-D-gluconate + NADP+ <=> D-Ribulose 5-phosphate + CO2 + NADPH + H+ (R01528, EC 1.1.1.44). Catalysed by 6-phosphogluconate dehydrogenase: gndA (V1499_12455), gnd (V1499_19645).
6-Phospho-D-gluconate <=> D-Ribulose 5-phosphate. 6-Phospho-D-gluconate + NAD+ <=> D-Ribulose 5-phosphate + CO2 + NADH + H+ (R10221, EC 1.1.1.343). Catalysed by 6-phosphogluconate dehydrogenase: gndA, gnd.
beta-D-Glucose 6-phosphate <=> D-Glucono-1,5-lactone 6-phosphate. beta-D-Glucose 6-phosphate + NAD+ <=> D-Glucono-1,5-lactone 6-phosphate + NADH + H+ (R10907, EC 1.1.1.363). Catalysed by glucose-6-phosphate 1-dehydrogenase: zwf.
D-Glucose 6-phosphate <=> D-Glucose. ATP + D-Glucose <=> ADP + D-Glucose 6-phosphate (R00299, EC 2.7.1.2). Catalysed by glucokinase: V1499_14795, V1499_18560.
D-Gluconic acid <=> 6-Phospho-D-gluconate. ATP + D-Gluconic acid <=> ADP + 6-Phospho-D-gluconate (R01737, EC 2.7.1.12). Catalysed by gluconokinase: gntK (V1499_19635).
Starch <=> D-Glucose 1-phosphate. Starch + Orthophosphate <=> Amylose + D-Glucose 1-phosphate (R02111, EC 2.4.1.1). Catalysed by pullulanase: pulA (V1499_16485).
L-Homoserine <=> O-Succinyl-L-homoserine. Succinyl-CoA + L-Homoserine <=> CoA + O-Succinyl-L-homoserine (R01777, EC 2.3.1.46). Catalysed by homoserine O-acetyltransferase/O-succinyltransferase: metX (V1499_07405).
Succinate <=> Succinyl-CoA. ATP + Succinate + CoA <=> ADP + Orthophosphate + Succinyl-CoA (R00405, EC 6.2.1.5). Catalysed by succinyl-CoA synthetase alpha subunit: sucD (V1499_09355); succinyl-CoA synthetase beta subunit: sucC (V1499_09350).
Succinate <=> Fumarate. Quinone + Succinate <=> Hydroquinone + Fumarate (R02164, EC 1.3.5.1). Catalysed by succinate dehydrogenase flavoprotein subunit: sdhA (V1499_15900); succinate dehydrogenase iron-sulfur subunit: sdhB (V1499_15895).
L-Threonine <=> 2-Oxobutanoate. L-Threonine <=> 2-Oxobutanoate + Ammonia (R00996, EC 4.3.1.19). Catalysed by threonine dehydratase: ilvA.
Fe-coproporphyrin III <=> Coproporphyrin III. Fe-coproporphyrin III + 2 H+ <=> Coproporphyrin III + Fe2+ (R11329, EC 4.99.1.9). Catalysed by protoporphyrin/coproporphyrin ferrochelatase: hemH.
Aminofructose 6-phosphate <=> Iminoerythrose 4-phosphate. Aminofructose 6-phosphate + D-Ribose 5-phosphate <=> Iminoerythrose 4-phosphate + Sedoheptulose 7-phosphate (R06590, EC 2.2.1.1). Catalysed by transketolase: tkt.
IMP <=> 1-(5'-Phosphoribosyl)-5-formamido-4-imidazolecarboxamide. IMP + H2O <=> 1-(5'-Phosphoribosyl)-5-formamido-4-imidazolecarboxamide (R01127, EC 3.5.4.10). Catalysed by phosphoribosylaminoimidazolecarboxamide formyltransferase / IMP cyclohydrolase: purH (V1499_00110).
Xanthosine 5'-phosphate <=> Xanthine. Xanthosine 5'-phosphate + Diphosphate <=> Xanthine + 5-Phospho-alpha-D-ribose 1-diphosphate (R02142, EC 2.4.2.8). Catalysed by hypoxanthine phosphoribosyltransferase: hpt (V1499_00445).
Xanthosine <=> Xanthine. Xanthosine + Orthophosphate <=> Xanthine + alpha-D-Ribose 1-phosphate (R02297, EC 2.4.2.1). Catalysed by purine-nucleoside phosphorylase: deoD (V1499_13145), deoD (V1499_22300).
Sulfate <=> Adenylyl sulfate. ATP + Sulfate <=> Diphosphate + Adenylyl sulfate (R00529, EC 2.7.7.4). Catalysed by sulfate adenylyltransferase: sat (V1499_20335).
L-Asparagine <=> L-Aspartate. ATP + L-Aspartate + L-Glutamine + H2O <=> AMP + Diphosphate + L-Asparagine + L-Glutamate (R00578, EC 6.3.5.4). Catalysed by asparagine synthase (glutamine-hydrolysing): asnB (V1499_16630).
5-Phosphoribosylamine <=> 5-Phospho-alpha-D-ribose 1-diphosphate. 5-Phosphoribosylamine + Diphosphate + L-Glutamate <=> L-Glutamine + 5-Phospho-alpha-D-ribose 1-diphosphate + H2O (R01072, EC 2.4.2.14). Catalysed by amidophosphoribosyltransferase: purF (V1499_00095).
L-Leucine <=> 4-Methyl-2-oxopentanoate. L-Leucine + 2-Oxoglutarate <=> 4-Methyl-2-oxopentanoate + L-Glutamate (R01090, EC 2.6.1.42). Catalysed by branched-chain amino acid aminotransferase: ilvE.
beta-D-Glucose <=> beta-D-Glucose 6-phosphate. ATP + beta-D-Glucose <=> ADP + beta-D-Glucose 6-phosphate (R01600, EC 2.7.1.2). Catalysed by glucokinase: V1499_14795, V1499_18560.
Apo-[acyl-carrier protein] <=> Acyl-carrier protein. CoA + Apo-[acyl-carrier protein] <=> Adenosine 3',5'-bisphosphate + Acyl-carrier protein (R01625, EC 2.7.8.7). Catalysed by holo-[acyl-carrier protein] synthase: acpS (V1499_01235).
alpha-D-Glucose <=> alpha-D-Glucose 6-phosphate. ATP + alpha-D-Glucose <=> ADP + alpha-D-Glucose 6-phosphate (R01786, EC 2.7.1.2). Catalysed by glucokinase: V1499_14795, V1499_18560.
Prunasin <=> Mandelonitrile. Prunasin + H2O <=> Mandelonitrile + D-Glucose (R02558, EC 3.2.1.21). Catalysed by beta-glucosidase: V1499_22645.
Prunasin <=> Amygdalin. Prunasin + D-Glucose <=> Amygdalin + H2O (R02985, EC 3.2.1.21). Catalysed by beta-glucosidase: V1499_22645.
(S)-3-Hydroxybutanoyl-CoA <=> Crotonoyl-CoA. (S)-3-Hydroxybutanoyl-CoA <=> Crotonoyl-CoA + H2O (R03026, EC 4.2.1.150). Catalysed by short-chain-enoyl-CoA hydratase: V1499_05000.
5-Phosphoribosylamine <=> 5'-Phosphoribosylglycinamide. ATP + 5-Phosphoribosylamine + Glycine <=> ADP + Orthophosphate + 5'-Phosphoribosylglycinamide (R04144, EC 6.3.4.13). Catalysed by phosphoribosylamine---glycine ligase: purD (V1499_00115).
5'-Phosphoribosylglycinamide <=> 5'-Phosphoribosyl-N-formylglycinamide. 10-Formyltetrahydrofolate + 5'-Phosphoribosylglycinamide <=> Tetrahydrofolate + 5'-Phosphoribosyl-N-formylglycinamide (R04325, EC 2.1.2.2). Catalysed by phosphoribosylglycinamide formyltransferase 1: purN (V1499_00105).
5'-Phosphoribosyl-N-formylglycinamide <=> 2-(Formamido)-N1-(5'-phosphoribosyl)acetamidine. ATP + 5'-Phosphoribosyl-N-formylglycinamide + L-Glutamine + H2O <=> ADP + Orthophosphate + 2-(Formamido)-N1-(5'-phosphoribosyl)acetamidine + L-Glutamate (R04463, EC 6.3.5.3). Catalysed by phosphoribosylformylglycinamidine synthase subunit PurS: purS (V1499_00080); phosphoribosylformylglycinamidine synthase subunit PurQ / glutaminase: purQ; phosphoribosylformylglycinamidine synthase subunit PurL: purL (V1499_00090).
2-(Formamido)-N1-(5'-phosphoribosyl)acetamidine <=> Aminoimidazole ribotide. ATP + 2-(Formamido)-N1-(5'-phosphoribosyl)acetamidine <=> ADP + Orthophosphate + Aminoimidazole ribotide (R04208, EC 6.3.3.1). Catalysed by phosphoribosylformylglycinamidine cyclo-ligase: purM (V1499_00100).
Aminoimidazole ribotide <=> 5-Carboxyamino-1-(5-phospho-D-ribosyl)imidazole. ATP + Aminoimidazole ribotide + HCO3- <=> ADP + Orthophosphate + 5-Carboxyamino-1-(5-phospho-D-ribosyl)imidazole (R07404, EC 6.3.4.18). Catalysed by 5-(carboxyamino)imidazole ribonucleotide synthase: purK (V1499_00070).
1-(5-Phospho-D-ribosyl)-5-amino-4-imidazolecarboxylate <=> 1-(5'-Phosphoribosyl)-5-amino-4-(N-succinocarboxamide)-imidazole. ATP + 1-(5-Phospho-D-ribosyl)-5-amino-4-imidazolecarboxylate + L-Aspartate <=> ADP + Orthophosphate + 1-(5'-Phosphoribosyl)-5-amino-4-(N-succinocarboxamide)-imidazole (R04591, EC 6.3.2.6). Catalysed by phosphoribosylaminoimidazole-succinocarboxamide synthase: purC (V1499_00075).
1-(5'-Phosphoribosyl)-5-amino-4-(N-succinocarboxamide)-imidazole <=> 1-(5'-Phosphoribosyl)-5-amino-4-imidazolecarboxamide. 1-(5'-Phosphoribosyl)-5-amino-4-(N-succinocarboxamide)-imidazole <=> Fumarate + 1-(5'-Phosphoribosyl)-5-amino-4-imidazolecarboxamide (R04559, EC 4.3.2.2). Catalysed by adenylosuccinate lyase: purB (V1499_01660).
1-(5'-Phosphoribosyl)-5-amino-4-imidazolecarboxamide <=> 1-(5'-Phosphoribosyl)-5-formamido-4-imidazolecarboxamide. 10-Formyltetrahydrofolate + 1-(5'-Phosphoribosyl)-5-amino-4-imidazolecarboxamide <=> Tetrahydrofolate + 1-(5'-Phosphoribosyl)-5-formamido-4-imidazolecarboxamide (R04560, EC 2.1.2.3). Catalysed by phosphoribosylaminoimidazolecarboxamide formyltransferase / IMP cyclohydrolase: purH.
UDP-glucose <=> D-Glucose 1-phosphate. UTP + D-Glucose 1-phosphate <=> Diphosphate + UDP-glucose (R00289, EC 2.7.7.9). Catalysed by UTP--glucose-1-phosphate uridylyltransferase: galU (V1499_21510).
Sucrose <=> D-Fructose. Sucrose + H2O <=> D-Fructose + D-Glucose (R00801, EC 3.2.1.26). Catalysed by beta-fructofuranosidase: V1499_22350.
Enzyme N6-(dihydrolipoyl)lysine + NAD+ <=> Enzyme N6-(lipoyl)lysine + NADH + H+ (R07618, EC 1.8.1.4). Catalysed by dihydrolipoyl dehydrogenase: V1499_12165.

Other genes on the map
ppdK (V1499_12640): pyruvate, orthophosphate dikinase [K01006; EC 2.7.9.1]
plsX (V1499_09220): phosphate acyltransferase [K03621; EC 2.3.1.274]

Modules complete in this genome
Lysine biosynthesis, DAP aminotransferase pathway, aspartate => lysine (M00527)
Valine/isoleucine biosynthesis, pyruvate => valine / 2-oxobutanoate => isoleucine (M00019)
Cysteine biosynthesis, serine => cysteine (M00021)
Shikimate pathway, phosphoenolpyruvate + erythrose-4P => chorismate (M00022)
Tryptophan biosynthesis, chorismate => tryptophan (M00023)
Menaquinone biosynthesis, chorismate (+ polyprenyl-PP) => menaquinol (M00116)
Pantothenate biosynthesis, valine/L-aspartate => pantothenate (M00119)
Heme biosynthesis, plants and bacteria, glutamate => heme (M00121)
Leucine biosynthesis, 2-oxoisovalerate => 2-oxoisocaproate (M00432)
